Results_151015_negative_control_0.25_iMM904_NADcorrected_1127_FTHFLm (tlawrence3/Tasmanian-Devil): Glycine and Serine Metabolism
Organism: Saccharomyces cerevisiae S288C
4 reactions and 8 genes.
The model file names no subsystems; reactions are grouped by the subsystem or pathway that their identifiers have in BiGG, VMH, KEGG or MetaCyc, so a group may be only a fragment of its pathway.

1. Alanine glyoxylate aminotransferase  irreversible (R_AGTi), EC 2.6.1.44
   L_Alanine + Glyoxylate -> Glycine + Pyruvate  (cytosol)
   Genes: AGX1 [YFL030W]

2. Glycine hydroxymethyltransferase, reversible (R_GHMT2r), EC 2.1.2.1
   L_Serine + 5 6 7 8 Tetrahydrofolate <-> Glycine + H2O + 5 10 Methylenetetrahydrofolate  (cytosol)
   Genes: SHM2 [YLR058C]

3. Glycine cleavage system  mitochondrial (R_GLYCLm), EC 1.4.4.2, 1.8.1.4, 2.1.2.10
   Glycine + Nicotinamide adenine dinucleotide + 5 6 7 8 Tetrahydrofolate -> CO2 + 5 10 Methylenetetrahydrofolate + Nicotinamide adenine dinucleotide reduced + Ammonium  (mitochondrion)
   Genes: GCV1 [YDR019C] and GCV2 [YMR189W] and GCV3 [YAL044C] and LPD1 [YFL018C]

4. L-serine deaminase (R_SERD_L), EC 4.3.1.15, 4.3.1.17, 4.3.1.19
   L_Serine -> Ammonium + Pyruvate  (cytosol)
   Genes: CHA1 [YCL064C] or SDL1 [YIL168W]